Pathway: Naphthalene degradation - Klebsiella pneumoniae Kp52.145
KEGG pathway kpnk00626
Organism: Klebsiella pneumoniae Kp52.145 (Prokaryotes > Bacteria > Enterobacteria > Klebsiella)
The steps and any description are KEGG's general ones. This genome's genes are matched to them by orthology.
Class: Metabolism > Xenobiotics biodegradation and metabolism

Reactions:
  1-Hydroxymethylnaphthalene => 1-Naphthaldehyde. 1-Hydroxymethylnaphthalene + NAD+ <=> 1-Naphthaldehyde + NADH + H+ (R06917, EC 1.1.1.1). Catalysed by alcohol dehydrogenase: unnamed protein product (BN49_4650); S-(hydroxymethyl)glutathione dehydrogenase / alcohol dehydrogenase: unnamed protein product (BN49_3048); acetaldehyde dehydrogenase / alcohol dehydrogenase: adhE (BN49_3308); alcohol dehydrogenase, propanol-preferring: unnamed protein product (BN49_2953).
  (2-Naphthyl)methanol => 2-Naphthaldehyde. (2-Naphthyl)methanol + NAD+ <=> 2-Naphthaldehyde + NADH + H+ (R06927, EC 1.1.1.1). Catalysed by alcohol dehydrogenase: unnamed protein product; S-(hydroxymethyl)glutathione dehydrogenase / alcohol dehydrogenase: unnamed protein product; acetaldehyde dehydrogenase / alcohol dehydrogenase: adhE; alcohol dehydrogenase, propanol-preferring: unnamed protein product.
